Cardiolipin Biosynthesis CL(20:2(11Z,14Z)/14:0/18:1(9Z)/16:1(9Z)) (PW312868)

Organism: Mus musculus
Category: Metabolic
Propagated by homology from PW230624

Summary
Cardiolipin (CL) is an important component of the inner mitochondrial membrane where it constitutes about 20% of the total lipid composition. It is essential for the optimal function of numerous enzymes that are involved in mitochondrial energy metabolism (Wikipedia). Cardiolipin biosynthesis occurs mainly in the mitochondria, but there also exists an alternative synthesis route for CDP-diacylglycerol that takes place in the endoplasmic reticulum. This second route may supplement this pathway. All membrane-localized enzymes are coloured dark green in the image. First, dihydroxyacetone phosphate (or glycerone phosphate) from glycolysis is used by the cytosolic enzyme glycerol-3-phosphate dehydrogenase [NAD(+)] to synthesize sn-glycerol 3-phosphate. Second, the mitochondrial outer membrane enzyme glycerol-3-phosphate acyltransferase esterifies an acyl-group to the sn-1 position of sn-glycerol 3-phosphate to form 1-acyl-sn-glycerol 3-phosphate (lysophosphatidic acid or LPA). Third, the enzyme 1-acyl-sn-glycerol-3-phosphate acyltransferase converts LPA into phosphatidic acid (PA or 1,2-diacyl-sn-glycerol 3-phosphate) by esterifying an acyl-group to the sn-2 position of the glycerol backbone. PA is then transferred to the inner mitochondrial membrane to continue cardiolipin synthesis. Fourth, magnesium-dependent phosphatidate cytidylyltransferase catalyzes the conversion of PA into CDP-diacylglycerol. Fifth, CDP-diacylglycerol--glycerol-3-phosphate 3-phosphatidyltransferase synthesizes phosphatidylglycerophosphate (PGP). Sixth, phosphatidylglycerophosphatase and protein-tyrosine phosphatase dephosphorylates PGP to form phosphatidylglycerol (PG). Last, cardiolipin synthase catalyzes the synthesis of cardiolipin by transferring a phosphatidyl group from a second CDP-diacylglycerol to PG. It requires a divalent metal cation cofactor.

Proteins
Glycerol-3-phosphate dehydrogenase [NAD(+)], cytoplasmic (Gpd1, P13707); Glycerol-3-phosphate dehydrogenase [NAD(+)], cytoplasmic (Gpd1, Q5DTS5); 1-Acyl-sn-glycerol-3-phosphate acyltransferase epsilon (Agpat5, Q9D1E8); 1-acyl-sn-glycerol-3-phosphate acyltransferase epsilon (Agpat5, Q8CGN6); Phosphatidate cytidylyltransferase 2 (Cds2, Q99L43); Phosphatidate cytidylyltransferase 2 (Cds2, Q6NSU1); CDP-diacylglycerol--glycerol-3-phosphate 3-phosphatidyltransferase, mitochondrial (Pgs1, Q8BHF7); CDP-diacylglycerol--glycerol-3-phosphate 3-phosphatidyltransferase, mitochondrial (Pgs1, Q8R4R7); Phosphatidylglycerophosphatase and protein-tyrosine phosphatase 1 (Ptpmt1, Q66GT5); Phosphatidylglycerophosphatase and protein-tyrosine phosphatase 1 (Ptpmt1, Q9D622); Glycerol-3-phosphate acyltransferase; Cardiolipin synthase

Genes in the diagram
Gpam, Crls1

Metabolites
CDP-DG(18:1(9Z)/16:1(9Z)); Coenzyme A; Cytidine monophosphate; Cytidine triphosphate; Dihydroxyacetone phosphate; Eicosadienoyl-CoA; Glycerol 3-phosphate; Hydrogen Ion; LysoPA(20:2(11Z,14Z)/0:0); NAD; NADH; PA(20:2(11Z,14Z)/14:0); PG(16:0/16:0); Phosphate; Pyrophosphate; Tetradecanoyl-CoA ; Water

Reactions among these elements
1. Dihydroxyacetone phosphate + NADH => Glycerol 3-phosphate + NAD; catalyst: Glycerol-3-phosphate dehydrogenase [NAD(+)], cytoplasmic (Gpd1)
2. Eicosadienoyl-CoA + Glycerol 3-phosphate => Coenzyme A + LysoPA(20:2(11Z,14Z)/0:0); catalyst: Glycerol-3-phosphate acyltransferase (Gpam)